A KEGG organism pathway
Organism: Helicobacter pylori v225d (Prokaryotes > Bacteria > Campylobacterota > Helicobacter)
Genes are placed on KEGG's reference pathway by orthology. The organism may not use every step.

Reactions:
- Succinate + Quinone => Fumarate + Hydroquinone. Quinone + Succinate <=> Hydroquinone + Fumarate (R02164, EC 1.3.5.1). Catalysed by succinate dehydrogenase flavoprotein subunit: HPV225_0206; succinate dehydrogenase iron-sulfur subunit: HPV225_0205; succinate dehydrogenase subunit C: HPV225_0207.
- Ubiquinone + NADH + H+ => Ubiquinol + NAD+. Ubiquinone + NADH + H+ + 4 H+ <=> Ubiquinol + NAD+ + 4 H+ (R11945, EC 7.1.1.2). Catalysed by NADH-quinone oxidoreductase subunit A: HPV225_1294; NADH-quinone oxidoreductase subunit B: HPV225_1295; NADH-quinone oxidoreductase subunit C: nuoC (HPV225_1296); NADH-quinone oxidoreductase subunit D: nuoD (HPV225_1297); NADH-quinone oxidoreductase subunit E: HPV225_1298; NADH-quinone oxidoreductase subunit F: HPV225_1299; NADH-quinone oxidoreductase subunit G: HPV225_1300; NADH-quinone oxidoreductase subunit H: HPV225_1301; NADH-quinone oxidoreductase subunit I: HPV225_1302; NADH-quinone oxidoreductase subunit J: HPV225_1303; NADH-quinone oxidoreductase subunit K: HPV225_1304; NADH-quinone oxidoreductase subunit L: HPV225_1305; NADH-quinone oxidoreductase subunit M: HPV225_1306; NADH-quinone oxidoreductase subunit N: HPV225_1307.

Other genes on the map:
- petA (HPV225_1596): ubiquinol-cytochrome c reductase, iron-sulfur subunit [K00411; EC 7.1.1.8]
- HPV225_1597: Cytochrome b [K00412]
- HPV225_1598: ubiquinol cytochrome c oxidoreductase, cytochrome c1 [K00413]
- ccoN (HPV225_0158): cytochrome c oxidase, cbb3-type, subunit I [K00404; EC 7.1.1.9]
- ccoO (HPV225_0159): cytochrome c oxidase, cbb3-type, subunit II [K00405]
- HPV225_0160: cytochrome c oxidase, cbb3-type, CcoQ subunit [K00407]
- ccoP (HPV225_0161): cytochrome c oxidase, cbb3-type, subunit III [K00406]
- HPV225_1260: Hypothetical protein [K08738]
- atpA (HPV225_1155): ATP synthase F1, alpha subunit [K02111; EC 7.1.2.2, 7.2.2.1]
- atpD (HPV225_1153): ATP synthase F1, beta subunit [K02112; EC 7.1.2.2, 7.2.2.1]
- atpG (HPV225_1154): ATP synthase F1, gamma subunit [K02115]
- atpC (HPV225_1152): ATP synthase F1, epsilon subunit [K02114]
- atpB (HPV225_0847): ATP synthase F0, A subunit [K02108]
- HPV225_1157: Hypothetical protein [K02109]
- HPV225_1158: F0F1 ATP synthase subunit B' [K02109]
- atpE (HPV225_1247): ATP synthase F0, C subunit [K02110]
- HPV225_0628: Inorganic pyrophosphatase [K01507; EC 3.6.1.1]
- HPV225_0458: Polyphosphate kinase [K00937; EC 2.7.4.1]

Compounds on the reference map, across all species:
H2O; ATP; NAD+; NADH; Oxygen; ADP; Orthophosphate; Diphosphate; Succinate; H+; Fumarate; Triphosphate

Name of this pathway: Oxidative phosphorylation - Helicobacter pylori v225d
KEGG pathway hpv00190
Class: Metabolism > Energy metabolism

Modules complete in this genome:
- Cytochrome c oxidase, cbb3-type (M00156)
- NADH:quinone oxidoreductase, prokaryotes (M00144)
- Cytochrome bc1 complex respiratory unit (M00151)
- F-type ATPase, prokaryotes and chloroplasts (M00157)
